Peptidoglycan biosynthesis in Dehalococcoides mccartyi 195
Subsystem of Dehalococcoides_ethenogenes_195_SEED_model (yw595/SEED), a genome-scale metabolic model of Dehalococcoides mccartyi 195. It holds 3 reactions and 1 gene.
The model file names no subsystems; reactions are grouped by the subsystem or pathway that their identifiers have in BiGG, VMH, KEGG or MetaCyc, so a group may be only a fragment of its pathway.

1. Undecaprenyl-diphosphate phosphohydrolase, EC 3.6.1.27
   H2O + Bactoprenyl diphosphate -> Phosphate + H+ + Undecaprenylphosphate  (cytosol)
   Genes: INITIALGAPFILLING

2. UDPMurAc(oyl-L-Ala-D-gamma-Glu-L-Lys-D-Ala-D-Ala):undecaprenyl-, EC 2.7.8.13
   Undecaprenylphosphate + UDP-N-acetylmuramoyl-L-alanyl-D-glutamyl-6-carboxy-L-lysyl-D-alanyl- D-alanine <-> UMP + Undecaprenyl-diphospho-N-acetylmuramoyl-L-alanyl-D-glutamyl-meso-2-6-diaminopimeloyl-D-alanyl-D-alanine  (cytosol)
   Genes: INITIALGAPFILLING

3. UDP-N-acetylglucosamine-N-acetylmuramyl-(pentapeptide)pyrophosphoryl-undecaprenol N-acetylglucosamine transferase, EC 2.4.1.227
   UDP-N-acetylglucosamine + Undecaprenyl-diphospho-N-acetylmuramoyl-L-alanyl-D-glutamyl-meso-2-6-diaminopimeloyl-D-alanyl-D-alanine <-> UDP + Undecaprenyl-diphospho-N-acetylmuramoyl--N-acetylglucosamine-L-ala-D-glu-meso-2-6-diaminopimeloyl-D-ala-D-ala  (cytosol)
   Genes: INITIALGAPFILLING